newmethylococcus_new (xinlia/BuildGEM): Porphyrin and chlorophyll metabolism
Organism: an organism or community that the file does not name
42 reactions and 31 genes.

reaction | equation | compartment | EC | gene rule | PMID
S-adenosyl-L-methionine:cobalt-precorrin-5B (C1)-methyltransferase | S-Adenosyl-L-methionine + Cobalt-precorrin5B => S-Adenosylhomocysteine + Cobalt-precorrin6 | cytoplasm | 2.1.1.195 | MCA2297 | -
ATP:cobinamide Cobeta-adenosyltransferase | ATP + Cobinamide => Inorganic triphosphate + Adenosylcobinamide | cytoplasm | 2.5.1.17 | MCA1814 or MCA2291 | -
rxn04413 | Guanosine 5'-triphosphate + Adenosylcobinamide => Guanosine diphosphate + Adenosylcobinamide phosphate | cytoplasm | 2.7.1.156 | MCA0462 | -
GTP:adenosylcobinamide-phosphate guanylyltransferase | Guanosine 5'-triphosphate + Adenosylcobinamide phosphate => Diphosphoric acid + Adenosylcobinamide-GDP | cytoplasm | 2.7.7.62 | MCA0462 | -
Adenosylcobalamin 5'-phosphate synthase | Adenosylcobinamide-GDP + N1-(alpha-D-Ribosyl)-5,6-dimethylbenzimidazole => Guanylic acid + Funacomide | cytoplasm | 2.7.8.26 | MCA0465 | -
Adenosyl cobinamide kinase | ATP + Adenosylcobinamide => Adenosine 5'-diphosphate + Adenosylcobinamide phosphate | cytoplasm | 2.7.1.156 | MCA0462 | -
precorrin-8 11,12-methylmutase | Cobalt-precorrin-8 => Cobyrinate | cytoplasm | 5.4.99.60 | MCA2298 | -
cobyrinate:L-glutamine amido-ligase (ADP-forming) | 2 H2O + 2 ATP + Cobyrinate + 2 L-Glutamine => 2 Adenosine 5'-diphosphate + 2 Phosphoric acid + 2 L-Glutamic acid + Cobyrinic acid a,c-diamide | cytoplasm | 6.3.5.11 | MCA2290 | -
ATP:cob(I)yrinic acid-a,c-diamide Cobeta-adenosyltransferase | ATP + Cob(I)yrinic acid a,c-diamide => Inorganic triphosphate + Adenosylcobyrinic acid a,c-diamide | cytoplasm | 2.5.1.17 | MCA1814 or MCA2291 | -
adenosylcobyric acid synthase (glutamine-hydrolysing) | 4 H2O + 4 ATP + 4 L-Glutamine + Adenosylcobyrinic acid a,c-diamide => 4 Adenosine 5'-diphosphate + 4 Phosphoric acid + 4 L-Glutamic acid + Adenosylcobyrinatehexaamide | cytoplasm | 6.3.5.10 | MCA2304 | -
adenosylcobyric acid:(R)-1-aminopropan-2-ol ligase (ADP-forming) | ATP + (R)-1-Aminopropan-2-ol + Adenosylcobyrinatehexaamide => Adenosine 5'-diphosphate + Phosphoric acid + Adenosylcobinamide | cytoplasm | 6.3.1.10 | MCA2287 or MCA2288 | -
adenosylcobyric acid:(R)-1-aminopropan-2-yl phosphate ligase | ATP + Adenosylcobyrinatehexaamide + (R)-1-Aminopropan-2-yl phosphate => Adenosine 5'-diphosphate + Phosphoric acid + Adenosylcobinamide phosphate | cytoplasm | 6.3.1.10 | MCA2287 or MCA2288 | -
S-adenosyl-L-methionine:precorrin-3B C17-methyltransferase | S-Adenosyl-L-methionine + Precorrin 3B => S-Adenosylhomocysteine + Precorrin4 | cytoplasm | 2.1.1.131 | MCA2293 | -
S-adenosyl-L-methionine:precorrin-4 C11 methyltransferase | S-Adenosyl-L-methionine + Precorrin4 => S-Adenosylhomocysteine + Precorrin5 | cytoplasm | 2.1.1.133 | MCA2300 | -
S-Adenosyl-L-methionine:1-precorrin-6Y C5,15-methyltransferase (C-12-decarboxylating) | 2 S-Adenosyl-L-methionine + Precorrin 6B => CO2 + 2 S-Adenosylhomocysteine + Precorrin8X | cytoplasm | 2.1.1.132 | MCA2296 | -
precorrin 8X 11,12-methylmutase | Precorrin8X => Hydrogenobyrinate | cytoplasm | 5.4.99.61 | MCA2298 | -
Hydrogenobyrinate  <=> Hydrogenobyrinate a,c diamide | 2 H2O + 2 ATP + 2 L-Glutamine + Hydrogenobyrinate => 2 Adenosine 5'-diphosphate + 2 Phosphoric acid + 2 L-Glutamic acid + Hydrogenobyrinic acid a,c-diamide | cytoplasm | 6.3.5.9 | MCA2290 | -
Uroporphyrinogen I carboxy-lyase | Uroporphyrinogen I => 4 CO2 + Coproporphyrinogen I | cytoplasm | 4.1.1.37 | MCA0332 | -
Nicotinate-nucleotide:dimethylbenzimidazole phospho-D-ribosyltransferase | Dimethylbenzimidazole + Nicotinic acid ribonucleotide => Hydron + alpha-Ribazole 5'-phosphate + Nicotinic acid | cytoplasm | 2.4.2.21 | MCA0463 | -
Fe(II):oxygen oxidoreductase; | 4 Hydron + Oxygen + 4 Ferrous ion; => 2 H2O + 4 Ferric ion; | cytoplasm | 1.16.3.1 | MCA0762 or MCA1369 | -
alpha-ribazole 5-phosphate phosphatase | H2O + alpha-Ribazole 5'-phosphate => Phosphoric acid + N1-(alpha-D-Ribosyl)-5,6-dimethylbenzimidazole | cytoplasm | 3.1.3.73 | MCA0464 or MCA1249 | -
NADPH:cyanocob(III)alamin oxidoreductase (cyanide-eliminating) | Reduced nicotinamide adenine dinucleotide phosphate + Cyanocobalamin => NADP+ + Cyanide + Cob(I)alamin; | cytoplasm | 1.16.1.6 | - | -
ATP:cob(I)alamin Co-beta-adenosyltransferase | ATP + Cob(I)alamin; => Inorganic triphosphate + Funacomide | cytoplasm | 2.5.1.17 | MCA1814 or MCA2291 | -
(S)-4-Amino-5-oxopentanoate 4,5-aminomutase | L-Glutamate 1-semialdehyde => 5-Amino-4-oxovaleric acid | cytoplasm | 5.4.3.8 | MCA0054 | -
5-aminolevulinate hydro-lyase (adding 5-aminolevulinate and cyclizing; porphobilinogen-forming) | 2 5-Amino-4-oxovaleric acid => 2 H2O + Porphobilinogen | cytoplasm | 4.2.1.24 | MCA2793 | -
porphobilinogen:(4-[2-carboxyethyl]-3-[carboxymethyl]pyrrol-2-yl)methyltransferase (hydrolysing); | H2O + 4 Porphobilinogen => 4 Ammonia + Hydroxymethylbilane | cytoplasm | 2.5.1.61 | MCA3060 | -
Hydroxymethylbilane hydro-lyase(cyclizing) | Hydroxymethylbilane => H2O + Uroporphyrinogen III | cytoplasm | 4.2.1.75 | MCA3061 | -
Uroporphyrinogen-III carboxy-lyase | Uroporphyrinogen III => 4 CO2 + Coproporphyrinogen III | cytoplasm | 4.1.1.37 | MCA0332 | -
coproporphyrinogen-III:S-adenosyl-L-methionine oxidoreductase(decarboxylating) | 2 S-Adenosyl-L-methionine + Coproporphyrinogen III => 2 CO2 + 2 5'-Deoxyadenosine + 2 Methionine + Protoporphyrinogen IX | cytoplasm | 1.3.98.3 | MCA0115 | -
Coproporphyrinogen:oxygen oxidoreductase(decarboxylating) | Oxygen + Coproporphyrinogen III => 2 H2O + 2 CO2 + Protoporphyrinogen IX | cytoplasm | 1.3.3.3 | MCA2791 | -
S-adenosyl-L-methionine:uroporphyrin-III C-methyltransferase | 2 S-Adenosyl-L-methionine + Uroporphyrinogen III => 2 S-Adenosylhomocysteine + Dihydrosirohydrochlorin | cytoplasm | 2.1.1.107 | MCA2089 or MCA3061 | -
S-adenosyl-L-methionine:precorrin-4 C20-methyltransferase | S-Adenosyl-L-methionine + Dihydrosirohydrochlorin => Hydron + S-Adenosylhomocysteine + Precorrin 3A | cytoplasm | 2.1.1.130 | MCA2295 | -
S-Adenosyl-L-methionine:uroporphyrin-III C-methyltransferase | NAD+ + Dihydrosirohydrochlorin => Hydron + Reduced nicotinamide adenine dinucleotide + Sirohydrochlorin | cytoplasm | 1.3.1.76 | MCA2089 | -
sirohydrochlorin cobalt-lyase | Sirohydrochlorin + Cobalt ion => 2 Hydron + Cobalt-sirohydrochlorin; | cytoplasm | 4.99.1.3 | MCA2299 | -
S-adenosyl-L-methionine:cobalt-factor-II C20-methyltransferase | S-Adenosyl-L-methionine + Cobalt-sirohydrochlorin; => S-Adenosylhomocysteine + Cobalt-factor III | cytoplasm | 2.1.1.151 | MCA2295 | -
cobalt-precorrin 3 dehydrogenase | Cobalt-factor III <=> Cobalt-precorrin 3 | cytoplasm | - | - | -
precorrin-3B C17-methyltransferase | S-Adenosyl-L-methionine + Cobalt-precorrin 3 => S-Adenosylhomocysteine + Cobalt-precorrin 4 | cytoplasm | 2.1.1.131 | MCA2293 | -
cobalt-precorrin-4 methyltransferase | S-Adenosyl-L-methionine + Cobalt-precorrin 4 => S-Adenosylhomocysteine + Cobalt-precorrin 5A | cytoplasm | 2.1.1.271 | MCA2300 | -
S-Adenosyl-L-methionine:uroporphyrin-III C-methyltransferase | Sirohydrochlorin + Ferrous ion; => 2 Hydron + Siroheme | cytoplasm | 4.99.1.4 | MCA2089 | -
protoheme ferro-lyase (protoporphyrin-forming) | Ferrous ion; + Porphyrinogen IX => 2 Hydron + Heme | cytoplasm | 4.99.1.1 | MCA1671 | -
protoheme IX farnesyltransferase | H2O + (2E,6E)-Farnesyl diphosphate + Heme => Diphosphoric acid + HemeO | cytoplasm | 2.5.1.- | MCA0062 | -
rxn05121 | HemeO => HemeA | cytoplasm | - | MCA1778 | -